One subsystem of Staphylococcus_aureus_subsp._aureus_MSSA476_SEED_model (yw595/SEED), a genome-scale metabolic model of Staphylococcus aureus subsp. aureus MSSA476: 8 reactions and 7 genes.

1. D-Glucose-6-phosphate ketol-isomerase, EC 5.3.1.9
   D-glucose-6-phosphate <-> D-fructose-6-phosphate  (cytosol)
   Genes: peg.826

2. L-Glutamine:D-fructose-6-phosphate aminotransferase (hexose, EC 2.6.1.16
   L-Glutamine + D-fructose-6-phosphate <-> L-Glutamate + D-Glucosamine phosphate  (cytosol)
   Genes: peg.2032

3. D-Glucosamine-6-phosphate ketol-isomerase(deaminating), EC 3.5.99.6
   H2O + D-Glucosamine phosphate -> NH3 + D-fructose-6-phosphate  (cytosol)
   Genes: peg.522

4. beta-D-Glucose 6-phosphate ketol-isomerase, EC 5.3.1.9
   beta-D-Glucose 6-phosphate <-> D-fructose-6-phosphate  (cytosol)
   Genes: peg.826

5. D-Glucose-6-phosphate:NADP+ 1-oxoreductase, EC 1.1.1.363, 1.1.1.49
   NADP + D-glucose-6-phosphate <-> NADPH + H+ + 6-phospho-D-glucono-1-5-lactone  (cytosol)
   Genes: peg.1431

6. 6-Phospho-D-glucono-1,5-lactone lactonohydrolase, EC 3.1.1.31
   H2O + 6-phospho-D-glucono-1-5-lactone <-> H+ + 6-Phospho-D-gluconate  (cytosol)
   Genes: peg.1829

7. 6-Phospho-D-gluconate:NADP+ 2-oxidoreductase (decarboxylating), EC 1.1.1.351, 1.1.1.44
   NADP + 6-Phospho-D-gluconate -> NADPH + CO2 + D-Ribulose5-phosphate  (cytosol)
   Genes: peg.1436

8. D-Fructose-1,6-bisphosphate D-glyceraldehyde-3-phosphate-lyase, EC 4.1.2.13
   D-fructose-1,6-bisphosphate <-> Glycerone-phosphate + Glyceraldehyde3-phosphate  (cytosol)
   Genes: peg.2470

Genes: peg.826, peg.1431, peg.2470, peg.2032, peg.1436, peg.1829, peg.522

Subsystem: Formaldehyde assimilation: Ribulose monophosphate pathway